One subsystem of Serinicoccus-marinus (paromita98/RECONSTRUCTION-OF-GENOME-SCALE-METABOLIC-MODEL), a genome-scale metabolic model of Serinicoccus marinus: 3 reactions and 1 gene.

- ATP + Nicotinamide ribonucleotide <-> PPi + NAD in the cytosol. ATP:nicotinamide-nucleotide adenylyltransferase (EC 2.7.7.18), encoded by NZ_CP043808_1_2024409_2023855.
- ATP + Nicotinate D-ribonucleoside -> H+ + ADP + Nicotinate ribonucleotide in the cytosol. ATP:beta-D-ribosylnicotinate 5-phosphotransferase (EC 2.7.1.173), no gene assigned.
- ATP + Nicotinate ribonucleotide <-> PPi + Deamido-NAD in the cytosol. ATP:nicotinamide-nucleotide adenylyltransferase (EC 2.7.7.18), encoded by NZ_CP043808_1_2024409_2023855.

Subsystem: NAD salvage pathway IV (from nicotinamide riboside)